Glycerolipid metabolism in Saccharomyces cerevisiae S288C (part 1 of 3)
Subsystem of The Consensus Genome-Scale Metabolic Model of Yeast (vttresearch/Comp2GPR), a genome-scale metabolic model of Saccharomyces cerevisiae S288C. It holds 365 reactions and 30 genes.

1. alcohol dehydrogenase (glycerol, NADP), EC 1.1.1.-, 1.1.1.21
   D-glyceraldehyde + H+ + NADPH → glycerol + NADP(+)  (cytoplasm)
   Genes: YPR1 or GRE3
   Evidence: PMID 12210903

2. glycerol dehydrogenase (NADP-dependent), EC 1.1.1.156
   glycerol + NADP(+) → glycerone + H+ + NADPH  (cytoplasm)
   Genes: GCY1
   Evidence: PMID 11113971

3. dihydroxyacetone kinase, EC 2.7.1.28, 2.7.1.29
   ATP + glycerone → ADP + dihydroxyacetone phosphate + H+  (cytoplasm)
   Genes: DAK2 or DAK1

4. glycerol kinase, EC 2.7.1.30
   ATP + glycerol → ADP + glycerol 3-phosphate + H+  (cytoplasm)
   Genes: GUT1

5. glycerol-3-phosphatase, EC 3.1.3.21
   glycerol 3-phosphate + H2O → glycerol + phosphate  (cytoplasm)
   Genes: GPP2 or GPP1

6. glycerol-3-phosphate acyltransferase (16:0), ER membrane, EC 2.3.1.15, 2.3.1.42
   2 H+ + palmitoyl-CoA + glycerol 3-phosphate → CoA + 1-acyl-sn-glycerol 3-phosphate (16:0)  (endoplasmic reticulum membrane)
   Genes: SCT1 or GPT2
   Evidence: PMID 22345606
   Note: model.S(1281,1000) curated (PR #222)

7. 1-acyl-sn-glycerol-3-phosphate acyltransferase (1-16:0, 2-16:1), ER membrane, EC 2.3.1.23, 2.3.1.51
   palmitoleoyl-CoA(4-) + 1-acyl-sn-glycerol 3-phosphate (16:0) → CoA + phosphatidate (1-16:0, 2-16:1)  (endoplasmic reticulum membrane)
   Genes: ALE1
   Evidence: PMID 22345606

8. PA phosphatase (1-16:0, 2-16:1), ER membrane, EC 3.1.3.4
   H2O + phosphatidate (1-16:0, 2-16:1) → 2 H+ + phosphate + diglyceride (1-16:0, 2-16:1)  (endoplasmic reticulum membrane)
   Genes: PAH1
   Evidence: PMID 22345606
   Note: model.S(1281,1036) curated (PR #222)

9. diacylglycerol acyltransferase (1-16:0, 2-16:1, 3-16:0), ER membrane, EC 2.3.1.20, 2.3.1.22, 2.3.1.26
   palmitoyl-CoA + diglyceride (1-16:0, 2-16:1) → CoA + triglyceride (1-16:0, 2-16:1, 3-16:0)  (endoplasmic reticulum membrane)
   Genes: ARE1 or ARE2 or DGA1
   Evidence: PMID 22345606

10. diacylglycerol acyltransferase (1-16:0, 2-16:1, 3-16:1), ER membrane, EC 2.3.1.20, 2.3.1.22, 2.3.1.26
   palmitoleoyl-CoA(4-) + diglyceride (1-16:0, 2-16:1) → CoA + triglyceride (1-16:0, 2-16:1, 3-16:1)  (endoplasmic reticulum membrane)
   Genes: ARE1 or ARE2 or DGA1
   Evidence: PMID 22345606

11. PE (1-16:0, 2-16:1) diacylglycerol (1-16:0, 2-16:1) acyltransferase, ER membrane, EC 2.3.1.158
   diglyceride (1-16:0, 2-16:1) + phosphatidylethanolamine (1-16:0, 2-16:1) ⇌ triglyceride (1-16:0, 2-16:1, 3-16:1) + 1-acylglycerophosphoethanolamine (16:0)  (endoplasmic reticulum membrane)
   Genes: LRO1
   Evidence: PMID 22345606

12. PE (1-16:1, 2-16:1) diacylglycerol (1-16:0, 2-16:1) acyltransferase, ER membrane, EC 2.3.1.158
   diglyceride (1-16:0, 2-16:1) + phosphatidylethanolamine (1-16:1, 2-16:1) ⇌ triglyceride (1-16:0, 2-16:1, 3-16:1) + 1-acylglycerophosphoethanolamine (16:1)  (endoplasmic reticulum membrane)
   Genes: LRO1
   Evidence: PMID 22345606

13. PE (1-18:0, 2-16:1) diacylglycerol (1-16:0, 2-16:1) acyltransferase, ER membrane, EC 2.3.1.158
   diglyceride (1-16:0, 2-16:1) + phosphatidylethanolamine (1-18:0, 2-16:1) ⇌ triglyceride (1-16:0, 2-16:1, 3-16:1) + 1-acylglycerophosphoethanolamine (18:0)  (endoplasmic reticulum membrane)
   Genes: LRO1
   Evidence: PMID 22345606

14. PE (1-18:1, 2-16:1) diacylglycerol (1-16:0, 2-16:1) acyltransferase, ER membrane, EC 2.3.1.158
   diglyceride (1-16:0, 2-16:1) + phosphatidylethanolamine (1-18:1, 2-16:1) ⇌ triglyceride (1-16:0, 2-16:1, 3-16:1) + 1-acylglycerophosphoethanolamine (18:1)  (endoplasmic reticulum membrane)
   Genes: LRO1
   Evidence: PMID 22345606

15. PC (1-16:0, 2-16:1) diacylglycerol (1-16:0, 2-16:1) acyltransferase, ER membrane, EC 2.3.1.158
   diglyceride (1-16:0, 2-16:1) + phosphatidylcholine (1-16:0, 2-16:1) ⇌ triglyceride (1-16:0, 2-16:1, 3-16:1) + 1-acylglycerophosphocholine (16:0)  (endoplasmic reticulum membrane)
   Genes: LRO1
   Evidence: PMID 22345606

16. PC (1-16:1, 2-16:1) diacylglycerol (1-16:0, 2-16:1) acyltransferase, ER membrane, EC 2.3.1.158
   diglyceride (1-16:0, 2-16:1) + phosphatidylcholine (1-16:1, 2-16:1) ⇌ triglyceride (1-16:0, 2-16:1, 3-16:1) + 1-acylglycerophosphocholine (16:1)  (endoplasmic reticulum membrane)
   Genes: LRO1
   Evidence: PMID 22345606

17. PC (1-18:0, 2-16:1) diacylglycerol (1-16:0, 2-16:1) acyltransferase, ER membrane, EC 2.3.1.158
   diglyceride (1-16:0, 2-16:1) + phosphatidylcholine (1-18:0, 2-16:1) ⇌ triglyceride (1-16:0, 2-16:1, 3-16:1) + 1-acylglycerophosphocholine (18:0)  (endoplasmic reticulum membrane)
   Genes: LRO1
   Evidence: PMID 22345606

18. PC (1-18:1, 2-16:1) diacylglycerol (1-16:0, 2-16:1) acyltransferase, ER membrane, EC 2.3.1.158
   diglyceride (1-16:0, 2-16:1) + phosphatidylcholine (1-18:1, 2-16:1) ⇌ triglyceride (1-16:0, 2-16:1, 3-16:1) + 1-acylglycerophosphocholine (18:1)  (endoplasmic reticulum membrane)
   Genes: LRO1
   Evidence: PMID 22345606

19. PC (1-18:1, 2-18:1) diacylglycerol (1-16:0, 2-16:1) acyltransferase, ER membrane, EC 2.3.1.158
   diglyceride (1-16:0, 2-16:1) + phosphatidylcholine (1-18:1, 2-18:1) ⇌ triglyceride (1-16:0, 2-16:1, 3-18:1) + 1-acylglycerophosphocholine (18:1)  (endoplasmic reticulum membrane)
   Genes: LRO1
   Evidence: PMID 22345606

20. PE (1-16:0, 2-18:1) diacylglycerol (1-16:0, 2-16:1) acyltransferase, ER membrane, EC 2.3.1.158
   diglyceride (1-16:0, 2-16:1) + phosphatidylethanolamine (1-16:0, 2-18:1) ⇌ triglyceride (1-16:0, 2-16:1, 3-18:1) + 1-acylglycerophosphoethanolamine (16:0)  (endoplasmic reticulum membrane)
   Genes: LRO1
   Evidence: PMID 22345606

21. PE (1-16:1, 2-18:1) diacylglycerol (1-16:0, 2-16:1) acyltransferase, ER membrane, EC 2.3.1.158
   diglyceride (1-16:0, 2-16:1) + phosphatidylethanolamine (1-16:1, 2-18:1) ⇌ triglyceride (1-16:0, 2-16:1, 3-18:1) + 1-acylglycerophosphoethanolamine (16:1)  (endoplasmic reticulum membrane)
   Genes: LRO1
   Evidence: PMID 22345606

22. PE (1-18:0, 2-18:1) diacylglycerol (1-16:0, 2-16:1) acyltransferase, ER membrane, EC 2.3.1.158
   diglyceride (1-16:0, 2-16:1) + phosphatidylethanolamine (1-18:0, 2-18:1) ⇌ triglyceride (1-16:0, 2-16:1, 3-18:1) + 1-acylglycerophosphoethanolamine (18:0)  (endoplasmic reticulum membrane)
   Genes: LRO1
   Evidence: PMID 22345606

23. PE (1-18:1, 2-18:1) diacylglycerol (1-16:0, 2-16:1) acyltransferase, ER membrane, EC 2.3.1.158
   diglyceride (1-16:0, 2-16:1) + phosphatidylethanolamine (1-18:1, 2-18:1) ⇌ triglyceride (1-16:0, 2-16:1, 3-18:1) + 1-acylglycerophosphoethanolamine (18:1)  (endoplasmic reticulum membrane)
   Genes: LRO1
   Evidence: PMID 22345606

24. PC (1-16:0, 2-18:1) diacylglycerol (1-16:0, 2-16:1) acyltransferase, ER membrane, EC 2.3.1.158
   diglyceride (1-16:0, 2-16:1) + phosphatidylcholine (1-16:0, 2-18:1) ⇌ triglyceride (1-16:0, 2-16:1, 3-18:1) + 1-acylglycerophosphocholine (16:0)  (endoplasmic reticulum membrane)
   Genes: LRO1
   Evidence: PMID 22345606

25. PC (1-16:1, 2-18:1) diacylglycerol (1-16:0, 2-16:1) acyltransferase, ER membrane, EC 2.3.1.158
   diglyceride (1-16:0, 2-16:1) + phosphatidylcholine (1-16:1, 2-18:1) ⇌ triglyceride (1-16:0, 2-16:1, 3-18:1) + 1-acylglycerophosphocholine (16:1)  (endoplasmic reticulum membrane)
   Genes: LRO1
   Evidence: PMID 22345606

26. PC (1-18:0, 2-18:1) diacylglycerol (1-16:0, 2-16:1) acyltransferase, ER membrane, EC 2.3.1.158
   diglyceride (1-16:0, 2-16:1) + phosphatidylcholine (1-18:0, 2-18:1) ⇌ triglyceride (1-16:0, 2-16:1, 3-18:1) + 1-acylglycerophosphocholine (18:0)  (endoplasmic reticulum membrane)
   Genes: LRO1
   Evidence: PMID 22345606

27. PC (1-18:0, 2-16:1) diacylglycerol (1-16:1, 2-16:1) acyltransferase, ER membrane, EC 2.3.1.158
   diglyceride (1-16:1, 2-16:1) + phosphatidylcholine (1-18:0, 2-16:1) ⇌ triglyceride (1-16:1, 2-16:1, 3-16:1) + 1-acylglycerophosphocholine (18:0)  (endoplasmic reticulum membrane)
   Genes: LRO1
   Evidence: PMID 22345606

28. PE (1-16:0, 2-16:1) diacylglycerol (1-16:1, 2-16:1) acyltransferase, ER membrane, EC 2.3.1.158
   diglyceride (1-16:1, 2-16:1) + phosphatidylethanolamine (1-16:0, 2-16:1) ⇌ triglyceride (1-16:1, 2-16:1, 3-16:1) + 1-acylglycerophosphoethanolamine (16:0)  (endoplasmic reticulum membrane)
   Genes: LRO1
   Evidence: PMID 22345606

29. PE (1-16:1, 2-16:1) diacylglycerol (1-16:1, 2-16:1) acyltransferase, ER membrane, EC 2.3.1.158
   diglyceride (1-16:1, 2-16:1) + phosphatidylethanolamine (1-16:1, 2-16:1) ⇌ triglyceride (1-16:1, 2-16:1, 3-16:1) + 1-acylglycerophosphoethanolamine (16:1)  (endoplasmic reticulum membrane)
   Genes: LRO1
   Evidence: PMID 22345606

30. PE (1-18:0, 2-16:1) diacylglycerol (1-16:1, 2-16:1) acyltransferase, ER membrane, EC 2.3.1.158
   diglyceride (1-16:1, 2-16:1) + phosphatidylethanolamine (1-18:0, 2-16:1) ⇌ triglyceride (1-16:1, 2-16:1, 3-16:1) + 1-acylglycerophosphoethanolamine (18:0)  (endoplasmic reticulum membrane)
   Genes: LRO1
   Evidence: PMID 22345606

31. PE (1-18:1, 2-16:1) diacylglycerol (1-16:1, 2-16:1) acyltransferase, ER membrane, EC 2.3.1.158
   diglyceride (1-16:1, 2-16:1) + phosphatidylethanolamine (1-18:1, 2-16:1) ⇌ triglyceride (1-16:1, 2-16:1, 3-16:1) + 1-acylglycerophosphoethanolamine (18:1)  (endoplasmic reticulum membrane)
   Genes: LRO1
   Evidence: PMID 22345606

32. PC (1-16:0, 2-16:1) diacylglycerol (1-16:1, 2-16:1) acyltransferase, ER membrane, EC 2.3.1.158
   diglyceride (1-16:1, 2-16:1) + phosphatidylcholine (1-16:0, 2-16:1) ⇌ triglyceride (1-16:1, 2-16:1, 3-16:1) + 1-acylglycerophosphocholine (16:0)  (endoplasmic reticulum membrane)
   Genes: LRO1
   Evidence: PMID 22345606

33. PC (1-16:1, 2-16:1) diacylglycerol (1-16:1, 2-16:1) acyltransferase, ER membrane, EC 2.3.1.158
   diglyceride (1-16:1, 2-16:1) + phosphatidylcholine (1-16:1, 2-16:1) ⇌ triglyceride (1-16:1, 2-16:1, 3-16:1) + 1-acylglycerophosphocholine (16:1)  (endoplasmic reticulum membrane)
   Genes: LRO1
   Evidence: PMID 22345606

34. PC (1-18:1, 2-16:1) diacylglycerol (1-16:1, 2-16:1) acyltransferase, ER membrane, EC 2.3.1.158
   diglyceride (1-16:1, 2-16:1) + phosphatidylcholine (1-18:1, 2-16:1) ⇌ triglyceride (1-16:1, 2-16:1, 3-16:1) + 1-acylglycerophosphocholine (18:1)  (endoplasmic reticulum membrane)
   Genes: LRO1
   Evidence: PMID 22345606

35. PC (1-18:1, 2-18:1) diacylglycerol (1-16:1, 2-16:1) acyltransferase, ER membrane, EC 2.3.1.158
   diglyceride (1-16:1, 2-16:1) + phosphatidylcholine (1-18:1, 2-18:1) ⇌ triglyceride (1-16:1, 2-16:1, 3-18:1) + 1-acylglycerophosphocholine (18:1)  (endoplasmic reticulum membrane)
   Genes: LRO1
   Evidence: PMID 22345606

36. PE (1-16:0, 2-18:1) diacylglycerol (1-16:1, 2-16:1) acyltransferase, ER membrane, EC 2.3.1.158
   diglyceride (1-16:1, 2-16:1) + phosphatidylethanolamine (1-16:0, 2-18:1) ⇌ triglyceride (1-16:1, 2-16:1, 3-18:1) + 1-acylglycerophosphoethanolamine (16:0)  (endoplasmic reticulum membrane)
   Genes: LRO1
   Evidence: PMID 22345606

37. PE (1-16:1, 2-18:1) diacylglycerol (1-16:1, 2-16:1) acyltransferase, ER membrane, EC 2.3.1.158
   diglyceride (1-16:1, 2-16:1) + phosphatidylethanolamine (1-16:1, 2-18:1) ⇌ triglyceride (1-16:1, 2-16:1, 3-18:1) + 1-acylglycerophosphoethanolamine (16:1)  (endoplasmic reticulum membrane)
   Genes: LRO1
   Evidence: PMID 22345606

38. PE (1-18:0, 2-18:1) diacylglycerol (1-16:1, 2-16:1) acyltransferase, ER membrane, EC 2.3.1.158
   diglyceride (1-16:1, 2-16:1) + phosphatidylethanolamine (1-18:0, 2-18:1) ⇌ triglyceride (1-16:1, 2-16:1, 3-18:1) + 1-acylglycerophosphoethanolamine (18:0)  (endoplasmic reticulum membrane)
   Genes: LRO1
   Evidence: PMID 22345606

39. PE (1-18:1, 2-18:1) diacylglycerol (1-16:1, 2-16:1) acyltransferase, ER membrane, EC 2.3.1.158
   diglyceride (1-16:1, 2-16:1) + phosphatidylethanolamine (1-18:1, 2-18:1) ⇌ triglyceride (1-16:1, 2-16:1, 3-18:1) + 1-acylglycerophosphoethanolamine (18:1)  (endoplasmic reticulum membrane)
   Genes: LRO1
   Evidence: PMID 22345606

40. PC (1-16:0, 2-18:1) diacylglycerol (1-16:1, 2-16:1) acyltransferase, ER membrane, EC 2.3.1.158
   diglyceride (1-16:1, 2-16:1) + phosphatidylcholine (1-16:0, 2-18:1) ⇌ triglyceride (1-16:1, 2-16:1, 3-18:1) + 1-acylglycerophosphocholine (16:0)  (endoplasmic reticulum membrane)
   Genes: LRO1
   Evidence: PMID 22345606

41. PC (1-16:1, 2-18:1) diacylglycerol (1-16:1, 2-16:1) acyltransferase, ER membrane, EC 2.3.1.158
   diglyceride (1-16:1, 2-16:1) + phosphatidylcholine (1-16:1, 2-18:1) ⇌ triglyceride (1-16:1, 2-16:1, 3-18:1) + 1-acylglycerophosphocholine (16:1)  (endoplasmic reticulum membrane)
   Genes: LRO1
   Evidence: PMID 22345606

42. PC (1-18:0, 2-18:1) diacylglycerol (1-16:1, 2-16:1) acyltransferase, ER membrane, EC 2.3.1.158
   diglyceride (1-16:1, 2-16:1) + phosphatidylcholine (1-18:0, 2-18:1) ⇌ triglyceride (1-16:1, 2-16:1, 3-18:1) + 1-acylglycerophosphocholine (18:0)  (endoplasmic reticulum membrane)
   Genes: LRO1
   Evidence: PMID 22345606

43. PC (1-18:0, 2-16:1) diacylglycerol (1-18:0, 2-16:1) acyltransferase, ER membrane, EC 2.3.1.158
   diglyceride (1-18:0, 2-16:1) + phosphatidylcholine (1-18:0, 2-16:1) ⇌ triglyceride (1-18:0, 2-16:1, 3-16:1) + 1-acylglycerophosphocholine (18:0)  (endoplasmic reticulum membrane)
   Genes: LRO1
   Evidence: PMID 22345606

44. PE (1-16:0, 2-16:1) diacylglycerol (1-18:0, 2-16:1) acyltransferase, ER membrane, EC 2.3.1.158
   diglyceride (1-18:0, 2-16:1) + phosphatidylethanolamine (1-16:0, 2-16:1) ⇌ triglyceride (1-18:0, 2-16:1, 3-16:1) + 1-acylglycerophosphoethanolamine (16:0)  (endoplasmic reticulum membrane)
   Genes: LRO1
   Evidence: PMID 22345606

45. PE (1-16:1, 2-16:1) diacylglycerol (1-18:0, 2-16:1) acyltransferase, ER membrane, EC 2.3.1.158
   diglyceride (1-18:0, 2-16:1) + phosphatidylethanolamine (1-16:1, 2-16:1) ⇌ triglyceride (1-18:0, 2-16:1, 3-16:1) + 1-acylglycerophosphoethanolamine (16:1)  (endoplasmic reticulum membrane)
   Genes: LRO1
   Evidence: PMID 22345606

46. PE (1-18:0, 2-16:1) diacylglycerol (1-18:0, 2-16:1) acyltransferase, ER membrane, EC 2.3.1.158
   diglyceride (1-18:0, 2-16:1) + phosphatidylethanolamine (1-18:0, 2-16:1) ⇌ triglyceride (1-18:0, 2-16:1, 3-16:1) + 1-acylglycerophosphoethanolamine (18:0)  (endoplasmic reticulum membrane)
   Genes: LRO1
   Evidence: PMID 22345606

47. PE (1-18:1, 2-16:1) diacylglycerol (1-18:0, 2-16:1) acyltransferase, ER membrane, EC 2.3.1.158
   diglyceride (1-18:0, 2-16:1) + phosphatidylethanolamine (1-18:1, 2-16:1) ⇌ triglyceride (1-18:0, 2-16:1, 3-16:1) + 1-acylglycerophosphoethanolamine (18:1)  (endoplasmic reticulum membrane)
   Genes: LRO1
   Evidence: PMID 22345606

48. PC (1-16:0, 2-16:1) diacylglycerol (1-18:0, 2-16:1) acyltransferase, ER membrane, EC 2.3.1.158
   diglyceride (1-18:0, 2-16:1) + phosphatidylcholine (1-16:0, 2-16:1) ⇌ triglyceride (1-18:0, 2-16:1, 3-16:1) + 1-acylglycerophosphocholine (16:0)  (endoplasmic reticulum membrane)
   Genes: LRO1
   Evidence: PMID 22345606

49. PC (1-16:1, 2-16:1) diacylglycerol (1-18:0, 2-16:1) acyltransferase, ER membrane, EC 2.3.1.158
   diglyceride (1-18:0, 2-16:1) + phosphatidylcholine (1-16:1, 2-16:1) ⇌ triglyceride (1-18:0, 2-16:1, 3-16:1) + 1-acylglycerophosphocholine (16:1)  (endoplasmic reticulum membrane)
   Genes: LRO1
   Evidence: PMID 22345606

50. PC (1-18:1, 2-16:1) diacylglycerol (1-18:0, 2-16:1) acyltransferase, ER membrane, EC 2.3.1.158
   diglyceride (1-18:0, 2-16:1) + phosphatidylcholine (1-18:1, 2-16:1) ⇌ triglyceride (1-18:0, 2-16:1, 3-16:1) + 1-acylglycerophosphocholine (18:1)  (endoplasmic reticulum membrane)
   Genes: LRO1
   Evidence: PMID 22345606

51. PC (1-18:1, 2-18:1) diacylglycerol (1-18:0, 2-16:1) acyltransferase, ER membrane, EC 2.3.1.158
   diglyceride (1-18:0, 2-16:1) + phosphatidylcholine (1-18:1, 2-18:1) ⇌ triglyceride (1-18:0, 2-16:1, 3-18:1) + 1-acylglycerophosphocholine (18:1)  (endoplasmic reticulum membrane)
   Genes: LRO1
   Evidence: PMID 22345606

52. PE (1-16:0, 2-18:1) diacylglycerol (1-18:0, 2-16:1) acyltransferase, ER membrane, EC 2.3.1.158
   diglyceride (1-18:0, 2-16:1) + phosphatidylethanolamine (1-16:0, 2-18:1) ⇌ triglyceride (1-18:0, 2-16:1, 3-18:1) + 1-acylglycerophosphoethanolamine (16:0)  (endoplasmic reticulum membrane)
   Genes: LRO1
   Evidence: PMID 22345606

53. PE (1-16:1, 2-18:1) diacylglycerol (1-18:0, 2-16:1) acyltransferase, ER membrane, EC 2.3.1.158
   diglyceride (1-18:0, 2-16:1) + phosphatidylethanolamine (1-16:1, 2-18:1) ⇌ triglyceride (1-18:0, 2-16:1, 3-18:1) + 1-acylglycerophosphoethanolamine (16:1)  (endoplasmic reticulum membrane)
   Genes: LRO1
   Evidence: PMID 22345606

54. PE (1-18:0, 2-18:1) diacylglycerol (1-18:0, 2-16:1) acyltransferase, ER membrane, EC 2.3.1.158
   diglyceride (1-18:0, 2-16:1) + phosphatidylethanolamine (1-18:0, 2-18:1) ⇌ triglyceride (1-18:0, 2-16:1, 3-18:1) + 1-acylglycerophosphoethanolamine (18:0)  (endoplasmic reticulum membrane)
   Genes: LRO1
   Evidence: PMID 22345606

55. PE (1-18:1, 2-18:1) diacylglycerol (1-18:0, 2-16:1) acyltransferase, ER membrane, EC 2.3.1.158
   diglyceride (1-18:0, 2-16:1) + phosphatidylethanolamine (1-18:1, 2-18:1) ⇌ triglyceride (1-18:0, 2-16:1, 3-18:1) + 1-acylglycerophosphoethanolamine (18:1)  (endoplasmic reticulum membrane)
   Genes: LRO1
   Evidence: PMID 22345606

56. PC (1-16:0, 2-18:1) diacylglycerol (1-18:0, 2-16:1) acyltransferase, ER membrane, EC 2.3.1.158
   diglyceride (1-18:0, 2-16:1) + phosphatidylcholine (1-16:0, 2-18:1) ⇌ triglyceride (1-18:0, 2-16:1, 3-18:1) + 1-acylglycerophosphocholine (16:0)  (endoplasmic reticulum membrane)
   Genes: LRO1
   Evidence: PMID 22345606

57. PC (1-16:1, 2-18:1) diacylglycerol (1-18:0, 2-16:1) acyltransferase, ER membrane, EC 2.3.1.158
   diglyceride (1-18:0, 2-16:1) + phosphatidylcholine (1-16:1, 2-18:1) ⇌ triglyceride (1-18:0, 2-16:1, 3-18:1) + 1-acylglycerophosphocholine (16:1)  (endoplasmic reticulum membrane)
   Genes: LRO1
   Evidence: PMID 22345606

58. PC (1-18:0, 2-18:1) diacylglycerol (1-18:0, 2-16:1) acyltransferase, ER membrane, EC 2.3.1.158
   diglyceride (1-18:0, 2-16:1) + phosphatidylcholine (1-18:0, 2-18:1) ⇌ triglyceride (1-18:0, 2-16:1, 3-18:1) + 1-acylglycerophosphocholine (18:0)  (endoplasmic reticulum membrane)
   Genes: LRO1
   Evidence: PMID 22345606

59. PC (1-18:0, 2-16:1) diacylglycerol (1-18:1, 2-16:1) acyltransferase, ER membrane, EC 2.3.1.158
   diglyceride (1-18:1, 2-16:1) + phosphatidylcholine (1-18:0, 2-16:1) ⇌ triglyceride (1-18:1, 2-16:1, 3-16:1) + 1-acylglycerophosphocholine (18:0)  (endoplasmic reticulum membrane)
   Genes: LRO1
   Evidence: PMID 22345606

60. PE (1-16:0, 2-16:1) diacylglycerol (1-18:1, 2-16:1) acyltransferase, ER membrane, EC 2.3.1.158
   diglyceride (1-18:1, 2-16:1) + phosphatidylethanolamine (1-16:0, 2-16:1) ⇌ triglyceride (1-18:1, 2-16:1, 3-16:1) + 1-acylglycerophosphoethanolamine (16:0)  (endoplasmic reticulum membrane)
   Genes: LRO1
   Evidence: PMID 22345606

61. PE (1-16:1, 2-16:1) diacylglycerol (1-18:1, 2-16:1) acyltransferase, ER membrane, EC 2.3.1.158
   diglyceride (1-18:1, 2-16:1) + phosphatidylethanolamine (1-16:1, 2-16:1) ⇌ triglyceride (1-18:1, 2-16:1, 3-16:1) + 1-acylglycerophosphoethanolamine (16:1)  (endoplasmic reticulum membrane)
   Genes: LRO1
   Evidence: PMID 22345606

62. PE (1-18:0, 2-16:1) diacylglycerol (1-18:1, 2-16:1) acyltransferase, ER membrane, EC 2.3.1.158
   diglyceride (1-18:1, 2-16:1) + phosphatidylethanolamine (1-18:0, 2-16:1) ⇌ triglyceride (1-18:1, 2-16:1, 3-16:1) + 1-acylglycerophosphoethanolamine (18:0)  (endoplasmic reticulum membrane)
   Genes: LRO1
   Evidence: PMID 22345606

63. PE (1-18:1, 2-16:1) diacylglycerol (1-18:1, 2-16:1) acyltransferase, ER membrane, EC 2.3.1.158
   diglyceride (1-18:1, 2-16:1) + phosphatidylethanolamine (1-18:1, 2-16:1) ⇌ triglyceride (1-18:1, 2-16:1, 3-16:1) + 1-acylglycerophosphoethanolamine (18:1)  (endoplasmic reticulum membrane)
   Genes: LRO1
   Evidence: PMID 22345606

64. PC (1-16:0, 2-16:1) diacylglycerol (1-18:1, 2-16:1) acyltransferase, ER membrane, EC 2.3.1.158
   diglyceride (1-18:1, 2-16:1) + phosphatidylcholine (1-16:0, 2-16:1) ⇌ triglyceride (1-18:1, 2-16:1, 3-16:1) + 1-acylglycerophosphocholine (16:0)  (endoplasmic reticulum membrane)
   Genes: LRO1
   Evidence: PMID 22345606

65. PC (1-16:1, 2-16:1) diacylglycerol (1-18:1, 2-16:1) acyltransferase, ER membrane, EC 2.3.1.158
   diglyceride (1-18:1, 2-16:1) + phosphatidylcholine (1-16:1, 2-16:1) ⇌ triglyceride (1-18:1, 2-16:1, 3-16:1) + 1-acylglycerophosphocholine (16:1)  (endoplasmic reticulum membrane)
   Genes: LRO1
   Evidence: PMID 22345606

66. PC (1-18:1, 2-16:1) diacylglycerol (1-18:1, 2-16:1) acyltransferase, ER membrane, EC 2.3.1.158
   diglyceride (1-18:1, 2-16:1) + phosphatidylcholine (1-18:1, 2-16:1) ⇌ triglyceride (1-18:1, 2-16:1, 3-16:1) + 1-acylglycerophosphocholine (18:1)  (endoplasmic reticulum membrane)
   Genes: LRO1
   Evidence: PMID 22345606

67. PC (1-18:1, 2-18:1) diacylglycerol (1-18:1, 2-16:1) acyltransferase, ER membrane, EC 2.3.1.158
   diglyceride (1-18:1, 2-16:1) + phosphatidylcholine (1-18:1, 2-18:1) ⇌ triglyceride (1-18:1, 2-16:1, 3-18:1) + 1-acylglycerophosphocholine (18:1)  (endoplasmic reticulum membrane)
   Genes: LRO1
   Evidence: PMID 22345606

68. PE (1-16:0, 2-18:1) diacylglycerol (1-18:1, 2-16:1) acyltransferase, ER membrane, EC 2.3.1.158
   diglyceride (1-18:1, 2-16:1) + phosphatidylethanolamine (1-16:0, 2-18:1) ⇌ triglyceride (1-18:1, 2-16:1, 3-18:1) + 1-acylglycerophosphoethanolamine (16:0)  (endoplasmic reticulum membrane)
   Genes: LRO1
   Evidence: PMID 22345606

69. PE (1-16:1, 2-18:1) diacylglycerol (1-18:1, 2-16:1) acyltransferase, ER membrane, EC 2.3.1.158
   diglyceride (1-18:1, 2-16:1) + phosphatidylethanolamine (1-16:1, 2-18:1) ⇌ triglyceride (1-18:1, 2-16:1, 3-18:1) + 1-acylglycerophosphoethanolamine (16:1)  (endoplasmic reticulum membrane)
   Genes: LRO1
   Evidence: PMID 22345606

70. PE (1-18:0, 2-18:1) diacylglycerol (1-18:1, 2-16:1) acyltransferase, ER membrane, EC 2.3.1.158
   diglyceride (1-18:1, 2-16:1) + phosphatidylethanolamine (1-18:0, 2-18:1) ⇌ triglyceride (1-18:1, 2-16:1, 3-18:1) + 1-acylglycerophosphoethanolamine (18:0)  (endoplasmic reticulum membrane)
   Genes: LRO1
   Evidence: PMID 22345606

71. PE (1-18:1, 2-18:1) diacylglycerol (1-18:1, 2-16:1) acyltransferase, ER membrane, EC 2.3.1.158
   diglyceride (1-18:1, 2-16:1) + phosphatidylethanolamine (1-18:1, 2-18:1) ⇌ triglyceride (1-18:1, 2-16:1, 3-18:1) + 1-acylglycerophosphoethanolamine (18:1)  (endoplasmic reticulum membrane)
   Genes: LRO1
   Evidence: PMID 22345606

72. PC (1-16:0, 2-18:1) diacylglycerol (1-18:1, 2-16:1) acyltransferase, ER membrane, EC 2.3.1.158
   diglyceride (1-18:1, 2-16:1) + phosphatidylcholine (1-16:0, 2-18:1) ⇌ triglyceride (1-18:1, 2-16:1, 3-18:1) + 1-acylglycerophosphocholine (16:0)  (endoplasmic reticulum membrane)
   Genes: LRO1
   Evidence: PMID 22345606

73. PC (1-16:1, 2-18:1) diacylglycerol (1-18:1, 2-16:1) acyltransferase, ER membrane, EC 2.3.1.158
   diglyceride (1-18:1, 2-16:1) + phosphatidylcholine (1-16:1, 2-18:1) ⇌ triglyceride (1-18:1, 2-16:1, 3-18:1) + 1-acylglycerophosphocholine (16:1)  (endoplasmic reticulum membrane)
   Genes: LRO1
   Evidence: PMID 22345606

74. PC (1-18:0, 2-18:1) diacylglycerol (1-18:1, 2-16:1) acyltransferase, ER membrane, EC 2.3.1.158
   diglyceride (1-18:1, 2-16:1) + phosphatidylcholine (1-18:0, 2-18:1) ⇌ triglyceride (1-18:1, 2-16:1, 3-18:1) + 1-acylglycerophosphocholine (18:0)  (endoplasmic reticulum membrane)
   Genes: LRO1
   Evidence: PMID 22345606

75. PC (1-18:0, 2-16:1) diacylglycerol (1-16:0, 2-18:1) acyltransferase, ER membrane, EC 2.3.1.158
   diglyceride (1-16:0, 2-18:1) + phosphatidylcholine (1-18:0, 2-16:1) ⇌ triglyceride (1-16:0, 2-18:1, 3-16:1) + 1-acylglycerophosphocholine (18:0)  (endoplasmic reticulum membrane)
   Genes: LRO1
   Evidence: PMID 22345606

76. PE (1-16:0, 2-16:1) diacylglycerol (1-16:0, 2-18:1) acyltransferase, ER membrane, EC 2.3.1.158
   diglyceride (1-16:0, 2-18:1) + phosphatidylethanolamine (1-16:0, 2-16:1) ⇌ triglyceride (1-16:0, 2-18:1, 3-16:1) + 1-acylglycerophosphoethanolamine (16:0)  (endoplasmic reticulum membrane)
   Genes: LRO1
   Evidence: PMID 22345606

77. PE (1-16:1, 2-16:1) diacylglycerol (1-16:0, 2-18:1) acyltransferase, ER membrane, EC 2.3.1.158
   diglyceride (1-16:0, 2-18:1) + phosphatidylethanolamine (1-16:1, 2-16:1) ⇌ triglyceride (1-16:0, 2-18:1, 3-16:1) + 1-acylglycerophosphoethanolamine (16:1)  (endoplasmic reticulum membrane)
   Genes: LRO1
   Evidence: PMID 22345606

78. PE (1-18:0, 2-16:1) diacylglycerol (1-16:0, 2-18:1) acyltransferase, ER membrane, EC 2.3.1.158
   diglyceride (1-16:0, 2-18:1) + phosphatidylethanolamine (1-18:0, 2-16:1) ⇌ triglyceride (1-16:0, 2-18:1, 3-16:1) + 1-acylglycerophosphoethanolamine (18:0)  (endoplasmic reticulum membrane)
   Genes: LRO1
   Evidence: PMID 22345606

79. PE (1-18:1, 2-16:1) diacylglycerol (1-16:0, 2-18:1) acyltransferase, ER membrane, EC 2.3.1.158
   diglyceride (1-16:0, 2-18:1) + phosphatidylethanolamine (1-18:1, 2-16:1) ⇌ triglyceride (1-16:0, 2-18:1, 3-16:1) + 1-acylglycerophosphoethanolamine (18:1)  (endoplasmic reticulum membrane)
   Genes: LRO1
   Evidence: PMID 22345606

80. PC (1-16:0, 2-16:1) diacylglycerol (1-16:0, 2-18:1) acyltransferase, ER membrane, EC 2.3.1.158
   diglyceride (1-16:0, 2-18:1) + phosphatidylcholine (1-16:0, 2-16:1) ⇌ triglyceride (1-16:0, 2-18:1, 3-16:1) + 1-acylglycerophosphocholine (16:0)  (endoplasmic reticulum membrane)
   Genes: LRO1
   Evidence: PMID 22345606

81. PC (1-16:1, 2-16:1) diacylglycerol (1-16:0, 2-18:1) acyltransferase, ER membrane, EC 2.3.1.158
   diglyceride (1-16:0, 2-18:1) + phosphatidylcholine (1-16:1, 2-16:1) ⇌ triglyceride (1-16:0, 2-18:1, 3-16:1) + 1-acylglycerophosphocholine (16:1)  (endoplasmic reticulum membrane)
   Genes: LRO1
   Evidence: PMID 22345606

82. PC (1-18:1, 2-16:1) diacylglycerol (1-16:0, 2-18:1) acyltransferase, ER membrane, EC 2.3.1.158
   diglyceride (1-16:0, 2-18:1) + phosphatidylcholine (1-18:1, 2-16:1) ⇌ triglyceride (1-16:0, 2-18:1, 3-16:1) + 1-acylglycerophosphocholine (18:1)  (endoplasmic reticulum membrane)
   Genes: LRO1
   Evidence: PMID 22345606

83. PC (1-18:1, 2-18:1) diacylglycerol (1-16:0, 2-18:1) acyltransferase, ER membrane, EC 2.3.1.158
   diglyceride (1-16:0, 2-18:1) + phosphatidylcholine (1-18:1, 2-18:1) ⇌ triglyceride (1-16:0, 2-18:1, 3-18:1) + 1-acylglycerophosphocholine (18:1)  (endoplasmic reticulum membrane)
   Genes: LRO1
   Evidence: PMID 22345606

84. PE (1-16:0, 2-18:1) diacylglycerol (1-16:0, 2-18:1) acyltransferase, ER membrane, EC 2.3.1.158
   diglyceride (1-16:0, 2-18:1) + phosphatidylethanolamine (1-16:0, 2-18:1) ⇌ triglyceride (1-16:0, 2-18:1, 3-18:1) + 1-acylglycerophosphoethanolamine (16:0)  (endoplasmic reticulum membrane)
   Genes: LRO1
   Evidence: PMID 22345606

85. PE (1-16:1, 2-18:1) diacylglycerol (1-16:0, 2-18:1) acyltransferase, ER membrane, EC 2.3.1.158
   diglyceride (1-16:0, 2-18:1) + phosphatidylethanolamine (1-16:1, 2-18:1) ⇌ triglyceride (1-16:0, 2-18:1, 3-18:1) + 1-acylglycerophosphoethanolamine (16:1)  (endoplasmic reticulum membrane)
   Genes: LRO1
   Evidence: PMID 22345606

86. PE (1-18:0, 2-18:1) diacylglycerol (1-16:0, 2-18:1) acyltransferase, ER membrane, EC 2.3.1.158
   diglyceride (1-16:0, 2-18:1) + phosphatidylethanolamine (1-18:0, 2-18:1) ⇌ triglyceride (1-16:0, 2-18:1, 3-18:1) + 1-acylglycerophosphoethanolamine (18:0)  (endoplasmic reticulum membrane)
   Genes: LRO1
   Evidence: PMID 22345606

87. PE (1-18:1, 2-18:1) diacylglycerol (1-16:0, 2-18:1) acyltransferase, ER membrane, EC 2.3.1.158
   diglyceride (1-16:0, 2-18:1) + phosphatidylethanolamine (1-18:1, 2-18:1) ⇌ triglyceride (1-16:0, 2-18:1, 3-18:1) + 1-acylglycerophosphoethanolamine (18:1)  (endoplasmic reticulum membrane)
   Genes: LRO1
   Evidence: PMID 22345606

88. PC (1-16:0, 2-18:1) diacylglycerol (1-16:0, 2-18:1) acyltransferase, ER membrane, EC 2.3.1.158
   diglyceride (1-16:0, 2-18:1) + phosphatidylcholine (1-16:0, 2-18:1) ⇌ triglyceride (1-16:0, 2-18:1, 3-18:1) + 1-acylglycerophosphocholine (16:0)  (endoplasmic reticulum membrane)
   Genes: LRO1
   Evidence: PMID 22345606

89. PC (1-16:1, 2-18:1) diacylglycerol (1-16:0, 2-18:1) acyltransferase, ER membrane, EC 2.3.1.158
   diglyceride (1-16:0, 2-18:1) + phosphatidylcholine (1-16:1, 2-18:1) ⇌ triglyceride (1-16:0, 2-18:1, 3-18:1) + 1-acylglycerophosphocholine (16:1)  (endoplasmic reticulum membrane)
   Genes: LRO1
   Evidence: PMID 22345606

90. PC (1-18:0, 2-18:1) diacylglycerol (1-16:0, 2-18:1) acyltransferase, ER membrane, EC 2.3.1.158
   diglyceride (1-16:0, 2-18:1) + phosphatidylcholine (1-18:0, 2-18:1) ⇌ triglyceride (1-16:0, 2-18:1, 3-18:1) + 1-acylglycerophosphocholine (18:0)  (endoplasmic reticulum membrane)
   Genes: LRO1
   Evidence: PMID 22345606

91. PC (1-18:0, 2-16:1) diacylglycerol (1-16:1, 2-18:1) acyltransferase, ER membrane, EC 2.3.1.158
   diglyceride (1-16:1, 2-18:1) + phosphatidylcholine (1-18:0, 2-16:1) ⇌ triglyceride (1-16:1, 2-18:1, 3-16:1) + 1-acylglycerophosphocholine (18:0)  (endoplasmic reticulum membrane)
   Genes: LRO1
   Evidence: PMID 22345606

92. PE (1-16:0, 2-16:1) diacylglycerol (1-16:1, 2-18:1) acyltransferase, ER membrane, EC 2.3.1.158
   diglyceride (1-16:1, 2-18:1) + phosphatidylethanolamine (1-16:0, 2-16:1) ⇌ triglyceride (1-16:1, 2-18:1, 3-16:1) + 1-acylglycerophosphoethanolamine (16:0)  (endoplasmic reticulum membrane)
   Genes: LRO1
   Evidence: PMID 22345606

93. PE (1-16:1, 2-16:1) diacylglycerol (1-16:1, 2-18:1) acyltransferase, ER membrane, EC 2.3.1.158
   diglyceride (1-16:1, 2-18:1) + phosphatidylethanolamine (1-16:1, 2-16:1) ⇌ triglyceride (1-16:1, 2-18:1, 3-16:1) + 1-acylglycerophosphoethanolamine (16:1)  (endoplasmic reticulum membrane)
   Genes: LRO1
   Evidence: PMID 22345606

94. PE (1-18:0, 2-16:1) diacylglycerol (1-16:1, 2-18:1) acyltransferase, ER membrane, EC 2.3.1.158
   diglyceride (1-16:1, 2-18:1) + phosphatidylethanolamine (1-18:0, 2-16:1) ⇌ triglyceride (1-16:1, 2-18:1, 3-16:1) + 1-acylglycerophosphoethanolamine (18:0)  (endoplasmic reticulum membrane)
   Genes: LRO1
   Evidence: PMID 22345606

95. PE (1-18:1, 2-16:1) diacylglycerol (1-16:1, 2-18:1) acyltransferase, ER membrane, EC 2.3.1.158
   diglyceride (1-16:1, 2-18:1) + phosphatidylethanolamine (1-18:1, 2-16:1) ⇌ triglyceride (1-16:1, 2-18:1, 3-16:1) + 1-acylglycerophosphoethanolamine (18:1)  (endoplasmic reticulum membrane)
   Genes: LRO1
   Evidence: PMID 22345606

96. PC (1-16:0, 2-16:1) diacylglycerol (1-16:1, 2-18:1) acyltransferase, ER membrane, EC 2.3.1.158
   diglyceride (1-16:1, 2-18:1) + phosphatidylcholine (1-16:0, 2-16:1) ⇌ triglyceride (1-16:1, 2-18:1, 3-16:1) + 1-acylglycerophosphocholine (16:0)  (endoplasmic reticulum membrane)
   Genes: LRO1
   Evidence: PMID 22345606

97. PC (1-16:1, 2-16:1) diacylglycerol (1-16:1, 2-18:1) acyltransferase, ER membrane, EC 2.3.1.158
   diglyceride (1-16:1, 2-18:1) + phosphatidylcholine (1-16:1, 2-16:1) ⇌ triglyceride (1-16:1, 2-18:1, 3-16:1) + 1-acylglycerophosphocholine (16:1)  (endoplasmic reticulum membrane)
   Genes: LRO1
   Evidence: PMID 22345606

98. PC (1-18:1, 2-16:1) diacylglycerol (1-16:1, 2-18:1) acyltransferase, ER membrane, EC 2.3.1.158
   diglyceride (1-16:1, 2-18:1) + phosphatidylcholine (1-18:1, 2-16:1) ⇌ triglyceride (1-16:1, 2-18:1, 3-16:1) + 1-acylglycerophosphocholine (18:1)  (endoplasmic reticulum membrane)
   Genes: LRO1
   Evidence: PMID 22345606

99. PC (1-18:1, 2-18:1) diacylglycerol (1-16:1, 2-18:1) acyltransferase, ER membrane, EC 2.3.1.158
   diglyceride (1-16:1, 2-18:1) + phosphatidylcholine (1-18:1, 2-18:1) ⇌ triglyceride (1-16:1, 2-18:1, 3-18:1) + 1-acylglycerophosphocholine (18:1)  (endoplasmic reticulum membrane)
   Genes: LRO1
   Evidence: PMID 22345606

100. PE (1-16:0, 2-18:1) diacylglycerol (1-16:1, 2-18:1) acyltransferase, ER membrane, EC 2.3.1.158
   diglyceride (1-16:1, 2-18:1) + phosphatidylethanolamine (1-16:0, 2-18:1) ⇌ triglyceride (1-16:1, 2-18:1, 3-18:1) + 1-acylglycerophosphoethanolamine (16:0)  (endoplasmic reticulum membrane)
   Genes: LRO1
   Evidence: PMID 22345606

101. PE (1-16:1, 2-18:1) diacylglycerol (1-16:1, 2-18:1) acyltransferase, ER membrane, EC 2.3.1.158
   diglyceride (1-16:1, 2-18:1) + phosphatidylethanolamine (1-16:1, 2-18:1) ⇌ triglyceride (1-16:1, 2-18:1, 3-18:1) + 1-acylglycerophosphoethanolamine (16:1)  (endoplasmic reticulum membrane)
   Genes: LRO1
   Evidence: PMID 22345606

102. PE (1-18:0, 2-18:1) diacylglycerol (1-16:1, 2-18:1) acyltransferase, ER membrane, EC 2.3.1.158
   diglyceride (1-16:1, 2-18:1) + phosphatidylethanolamine (1-18:0, 2-18:1) ⇌ triglyceride (1-16:1, 2-18:1, 3-18:1) + 1-acylglycerophosphoethanolamine (18:0)  (endoplasmic reticulum membrane)
   Genes: LRO1
   Evidence: PMID 22345606

103. PE (1-18:1, 2-18:1) diacylglycerol (1-16:1, 2-18:1) acyltransferase, ER membrane, EC 2.3.1.158
   diglyceride (1-16:1, 2-18:1) + phosphatidylethanolamine (1-18:1, 2-18:1) ⇌ triglyceride (1-16:1, 2-18:1, 3-18:1) + 1-acylglycerophosphoethanolamine (18:1)  (endoplasmic reticulum membrane)
   Genes: LRO1
   Evidence: PMID 22345606

104. PC (1-16:0, 2-18:1) diacylglycerol (1-16:1, 2-18:1) acyltransferase, ER membrane, EC 2.3.1.158
   diglyceride (1-16:1, 2-18:1) + phosphatidylcholine (1-16:0, 2-18:1) ⇌ triglyceride (1-16:1, 2-18:1, 3-18:1) + 1-acylglycerophosphocholine (16:0)  (endoplasmic reticulum membrane)
   Genes: LRO1
   Evidence: PMID 22345606

105. PC (1-16:1, 2-18:1) diacylglycerol (1-16:1, 2-18:1) acyltransferase, ER membrane, EC 2.3.1.158
   diglyceride (1-16:1, 2-18:1) + phosphatidylcholine (1-16:1, 2-18:1) ⇌ triglyceride (1-16:1, 2-18:1, 3-18:1) + 1-acylglycerophosphocholine (16:1)  (endoplasmic reticulum membrane)
   Genes: LRO1
   Evidence: PMID 22345606

106. PC (1-18:0, 2-18:1) diacylglycerol (1-16:1, 2-18:1) acyltransferase, ER membrane, EC 2.3.1.158
   diglyceride (1-16:1, 2-18:1) + phosphatidylcholine (1-18:0, 2-18:1) ⇌ triglyceride (1-16:1, 2-18:1, 3-18:1) + 1-acylglycerophosphocholine (18:0)  (endoplasmic reticulum membrane)
   Genes: LRO1
   Evidence: PMID 22345606

107. PC (1-18:0, 2-16:1) diacylglycerol (1-18:0, 2-18:1) acyltransferase, ER membrane, EC 2.3.1.158
   diglyceride (1-18:0, 2-18:1) + phosphatidylcholine (1-18:0, 2-16:1) ⇌ triglyceride (1-18:0, 2-18:1, 3-16:1) + 1-acylglycerophosphocholine (18:0)  (endoplasmic reticulum membrane)
   Genes: LRO1
   Evidence: PMID 22345606

108. PE (1-16:0, 2-16:1) diacylglycerol (1-18:0, 2-18:1) acyltransferase, ER membrane, EC 2.3.1.158
   diglyceride (1-18:0, 2-18:1) + phosphatidylethanolamine (1-16:0, 2-16:1) ⇌ triglyceride (1-18:0, 2-18:1, 3-16:1) + 1-acylglycerophosphoethanolamine (16:0)  (endoplasmic reticulum membrane)
   Genes: LRO1
   Evidence: PMID 22345606

109. PE (1-16:1, 2-16:1) diacylglycerol (1-18:0, 2-18:1) acyltransferase, ER membrane, EC 2.3.1.158
   diglyceride (1-18:0, 2-18:1) + phosphatidylethanolamine (1-16:1, 2-16:1) ⇌ triglyceride (1-18:0, 2-18:1, 3-16:1) + 1-acylglycerophosphoethanolamine (16:1)  (endoplasmic reticulum membrane)
   Genes: LRO1
   Evidence: PMID 22345606